One subsystem of AGORA2 Lachnoclostridium nov ERR2221158, a genome-scale metabolic model of Lachnoclostridium nov ERR2221158, version 2.01: 5 reactions and 4 genes.
Reactions are grouped by the subsystem they have in other AGORA2 strains.

- H2O + 4 Porphobilinogen -> Hydroxymethylbilane + 4 Ammonium in the cytoplasm. Hydroxymethylbilane Synthase (EC 2.5.1.61, 4.3.1.8), encoded by ERR2221158.contigs.RAST.CDS.859.
- Hydroxymethylbilane -> H2O + Uroporphyrinogen III in the cytoplasm. Uroporphyrinogen-Iii Synthase (EC 4.2.1.75), encoded by ERR2221158.contigs.RAST.CDS.860.
- 4 H+ + Uroporphyrinogen III -> 4 CO2 + Coproporphyrinogen III in the cytoplasm. Uroporphyrinogen Decarboxylase (Uroporphyrinogen Iii) (EC 4.1.1.37), encoded by ERR2221158.contigs.RAST.CDS.1841.
- Coproporphyrinogen III + 2 H+ + O2 -> 2 CO2 + 2 H2O + Protoporphyrinogen IX in the cytoplasm. Coproporphyrinogen Oxidase (O2 Required) (EC 1.3.3.3), encoded by ERR2221158.contigs.RAST.CDS.142.
- UroporphyrinogenI + 4 H+ -> 4 CO2 + Coproporphyrinogen I in the cytoplasm. uroporphyrinogen decarboxylase (uroporphyrinogen I) (EC 4.1.1.37), encoded by ERR2221158.contigs.RAST.CDS.1841.

Genes: ERR2221158.contigs.RAST.CDS.142, ERR2221158.contigs.RAST.CDS.859, ERR2221158.contigs.RAST.CDS.860, ERR2221158.contigs.RAST.CDS.1841

Subsystem: Heme synthesis